Other Amino Acid Metabolism in an organism or community that the file does not name
Subsystem of SRR9275057.asm1 (Gibbons-Lab/2021_microbiome_course_data), a genome-scale metabolic model of an organism or community that the file does not name. It holds 3 reactions and 3 genes.
The model file names no subsystems; reactions are grouped by the subsystem or pathway that their identifiers have in BiGG, VMH, KEGG or MetaCyc, so a group may be only a fragment of its pathway.

reaction | equation | compartment | EC | gene rule | PMID
AMID4: Amidase | Acetamide + H2O -> Acetate + Ammonium | cytosol | 3.5.1.4 | k141_79_17 | -
CHOLD: Choline dehydrogenase | Choline + NAD+ -> Betaine aldehyde + H+ + NADH | cytosol | 1.1.1.1 | k141_111_2 or k141_150_24 | -
NH4OHDs: NH4OH dissociation | H+ + Ammonium hydroxide <-> H2O + Ammonium | cytosol | - | - | -